NAD phosphorylation and dephosphorylation in an organism or community that the file does not name
Subsystem of akk_GCF_018847135.1 (Zhangjyfree/fast-mic-manuscript), a genome-scale metabolic model of an organism or community that the file does not name. It holds 5 reactions and 2 genes.

1. Glycerone phosphate phosphohydrolase (alkaline optimum) (rxn00743_c0), EC 3.1.3.1
   H2O + Glycerone-phosphate -> Phosphate + Glycerone  (cytosol)

2. thiamin monophosphate phosphohydrolase (rxn01539_c0), EC 3.1.3.100
   H2O + Thiamine phosphate -> Phosphate + Thiamin  (cytosol)
   Genes: NZ_CP072025_1_1773 or NZ_CP072025_1_530

3. 4-Nitrophenyl phosphate phosphohydrolase (rxn02166_c0), EC 3.1.3.1
   H2O + 4-Nitrophenyl phosphate -> Phosphate + PNP  (cytosol)

4. 2-Amino-4-hydroxy-6-(erythro-1,2,3-trihydroxypropyl) dihydropteridine triphosphate phosphohydrolase (alkaline optimum) (rxn03167_c0), EC 3.1.3.1
   3 H2O + 7,8-Dihydroneopterin 3'-triphosphate -> 3 Phosphate + 2 H+ + Dihydroneopterin  (cytosol)

5. alkaline phosphatase (rxn25123_c0), EC 3.1.3.1
   H2O + ethylphosphate -> Phosphate + Ethanol  (cytosol)

Genes: NZ_CP072025_1_1773, NZ_CP072025_1_530